One subsystem of filtered-Reactions.tbl (DriesClose/Validation-PaRMMoSaHN), a genome-scale metabolic model of an organism or community that the file does not name: 5 reactions and 1 gene.

1. ethylene oxide hydrolase, EC 3.3.2.10
   H2O + Ethylene oxide -> 1,2-Ethanediol  (cytosol)
   Genes: EGBHEG_12575

2. 14,15-EET hydrolase, EC 3.3.2.10
   H2O + 14,15-EET <-> 14,15-DHET  (cytosol)
   Genes: EGBHEG_12575

3. 11,12-EET hydrolase, EC 3.3.2.10
   H2O + 11,12-EET <-> 11,12-DHET  (cytosol)
   Genes: EGBHEG_12575

4. 8,9-EET hydrolase, EC 3.3.2.10
   H2O + 8,9-EET <-> 8,9-DHET  (cytosol)
   Genes: EGBHEG_12575

5. 5,6-EET hydrolase, EC 3.3.2.10
   H2O + 5,6-EET <-> 5,6-DHET  (cytosol)
   Genes: EGBHEG_12575

Subsystem: poly-hydroxy fatty acids biosynthesis